One subsystem of Path2Models BMID000000141259, a genome-scale metabolic model of Alicycliphilus denitrificans (strain DSM 14773 / CIP 107495 / K601): 31 reactions and 49 genes.
The model assigns no subsystems; reactions are grouped by the KEGG pathway of their KEGG reaction, so a group may be only a fragment of its pathway. Arrows are two-way because the pipeline did not curate directions.

1. L-serine hydro-lyase [adding 1-C-(indol-3-yl)glycerol 3-phosphate; L-tryptophan and glyceraldehyde-3-phosphate-forming], EC 4.2.1.20
   H2O + D-glyceraldehyde 3-phosphate + L-tryptophan zwitterion ⇌ L-serine + (1S,2R)-1-C-(indol-3-yl)glycerol 3-phosphate(2-)  (intracellular)
   Genes: Alide2_1299 or Alide2_1300 or Alide2_2879 or MetaCyc_GHU6_1311_MONOMER or MetaCyc_GHU6_1312_MONOMER or MetaCyc_GHU6_2911_MONOMER
   KEGG R02722

2. (1S,2R)-1-C-(indol-3-yl)glycerol 3-phosphate D-glyceraldehyde-3-phosphate-lyase, EC 4.1.2.8, 4.2.1.20
   indole + D-glyceraldehyde 3-phosphate ⇌ (1S,2R)-1-C-(indol-3-yl)glycerol 3-phosphate(2-)  (intracellular)
   Genes: Alide2_1299 or MetaCyc_GHU6_1311_MONOMER or MetaCyc_GHU6_1312_MONOMER or MetaCyc_GHU6_2911_MONOMER
   KEGG R02340

3. 1-(2-Carboxyphenylamino)-1-deoxy-D-ribulose-5-phosphate carboxy-lyase(cyclizing), EC 4.1.1.48
   H(+) + 1-(2-carboxylatophenylamino)-1-deoxy-D-ribulose 5-phosphate(3-) ⇌ CO(2) + H2O + (1S,2R)-1-C-(indol-3-yl)glycerol 3-phosphate(2-)  (intracellular)
   Genes: Alide2_4385 or MetaCyc_GHU6_4442_MONOMER
   KEGG R03508

4. prephenate hydro-lyase (decarboxylating; phenylpyruvate-forming), EC 1.3.1.12, 4.2.1.51, 4.2.1.91
   H(+) + prephenate ⇌ CO(2) + H2O + keto-phenylpyruvate  (intracellular)
   Genes: Alide2_1979 or MetaCyc_GHU6_2003_MONOMER
   KEGG R01373

5. L-arogenate hydro-lyase (decarboxylating; L-phenylalanine-forming), EC 4.2.1.51, 4.2.1.91
   H(+) + L-arogenate(1-) ⇌ CO(2) + H2O + L-phenylalanine  (intracellular)
   Genes: Alide2_1979
   KEGG R00691

6. Prephenate:NAD+ oxidoreductase(decarboxylating), EC 1.3.1.12, 1.3.1.43, 1.3.1.52
   prephenate + NAD(+) ⇌ NADH(2-) + CO(2) + 3-(4-hydroxyphenyl)pyruvate  (intracellular)
   Genes: Alide2_1978 or MetaCyc_GHU6_2002_MONOMER
   KEGG R01728

7. L-tyrosine:2-oxoglutarate aminotransferase, EC 2.6.1.1, 2.6.1.5, 2.6.1.57, 2.6.1.9
   2-oxoglutarate + L-tyrosine zwitterion ⇌ 3-(4-hydroxyphenyl)pyruvate + L-glutamate  (intracellular)
   Genes: Alide2_3161 or Alide2_0833 or Alide2_1202 or Alide2_3677 or Alide2_2394 or MetaCyc_GHU6_2423_MONOMER or MetaCyc_GHU6_1186_MONOMER
   KEGG R00734

8. Prephenate:NADP+ oxidoreductase(decarboxylating), EC 1.3.1.13, 1.3.1.43
   CO(2) + 3-(4-hydroxyphenyl)pyruvate + NADPH ⇌ NADP(+) + prephenate  (intracellular)
   Genes: Alide2_1978
   KEGG R01730

9. Shikimate:NADP+ 3-oxidoreductase, EC 1.1.1.25, 1.1.1.282
   H(+) + NADPH + 3-Dehydroshikimate ⇌ NADP(+) + shikimate  (intracellular)
   Genes: Alide2_3815 or MetaCyc_GHU6_3862_MONOMER
   KEGG R02413

10. ATP:shikimate 3-phosphotransferase, EC 2.7.1.71
   H(+) + 3-phosphoshikimate + ADP ⇌ ATP + shikimate  (intracellular)
   Genes: Alide2_0204 or MetaCyc_GHU6_204_MONOMER
   KEGG R02412

11. Shikimate:pyrroloquinoline-quinone 3-oxidoreductase, EC 1.1.5.8, 1.1.99.25
   3-Dehydroshikimate + pyrroloquinoline quinol(3-) ⇌ pyrroloquinoline quinone + shikimate  (intracellular)
   Genes: Alide2_3815
   KEGG R02415

12. shikimate:NAD+ 3-oxidoreductase, EC 1.1.1.-, 1.1.1.25, 1.1.1.282
   H(+) + NADH(2-) + 3-Dehydroshikimate ⇌ shikimate + NAD(+)  (intracellular)
   Genes: Alide2_3815
   KEGG R06847

13. L-phenylalanine:NAD+ oxidoreductase (deaminating), EC 1.4.1.20, 1.4.1.9
   H2O + NAD(+) + L-phenylalanine ⇌ H(+) + NADH(2-) + NH4(+) + keto-phenylpyruvate  (intracellular)
   Genes: Alide2_0833 or Alide2_1202 or Alide2_2394 or Alide2_3161 or Alide2_3677
   KEGG R00688

14. chorismate pyruvate-lyase (amino-accepting; anthranilate-forming), EC 4.1.3.27
   H(+) + anthranilate + H2O + pyruvate ⇌ NH4(+) + chorismate(2-)  (intracellular)
   Genes: Alide2_4388 or Alide2_4395
   KEGG R00985

15. 5-O-(1-Carboxyvinyl)-3-phosphoshikimate phosphate-lyase (chorismate-forming), EC 4.2.3.5
   chorismate(2-) + phosphate ⇌ 5-O-(1-carboxylatovinyl)-3-phosphonatoshikimate  (intracellular)
   Genes: Alide2_2126 or MetaCyc_GHU6_2151_MONOMER
   KEGG R01714

16. Phosphoenolpyruvate:3-phosphoshikimate 5-O-(1-carboxyvinyl)-transferase, EC 2.5.1.19
   3-phosphoshikimate + phosphoenolpyruvate ⇌ 5-O-(1-carboxylatovinyl)-3-phosphonatoshikimate + phosphate  (intracellular)
   Genes: Alide2_1977 or MetaCyc_GHU6_2001_MONOMER
   KEGG R03460

17. Chorismate pyruvate-lyase (amino-accepting), EC 4.1.3.27
   H(+) + anthranilate + pyruvate + L-glutamate ⇌ chorismate(2-) + L-glutamine zwitterion  (intracellular)
   Genes: Alide2_4388 or Alide2_4395 or MetaCyc_GHU6_4445_MONOMER or MetaCyc_GHU6_4452_MONOMER
   KEGG R00986

18. Chorismate pyruvatemutase, EC 5.4.99.5
   chorismate(2-) ⇌ prephenate  (intracellular)
   Genes: Alide2_1979 or MetaCyc_GHU6_2003_MONOMER or MetaCyc_GHU6_4451_MONOMER
   KEGG R01715

19. L-arogenate:2-oxoglutarate aminotransferase, EC 2.6.1.57, 2.6.1.78
   oxaloacetate + L-arogenate(1-) ⇌ L-aspartate(1-) + prephenate  (intracellular)
   Genes: Alide2_2394
   KEGG R01731

20. L-Phenylalanine:oxygen oxidoreductase (deaminating), EC 1.4.3.2
   H2O + dioxygen + L-phenylalanine ⇌ NH4(+) + keto-phenylpyruvate + hydrogen peroxide  (intracellular)
   Genes: Alide2_0833 or Alide2_1202 or Alide2_2394 or Alide2_3161 or Alide2_3677
   KEGG R00689

21. L-Tyrosine:oxygen oxidoreductase (deaminating), EC 1.4.3.2
   H(+) + H2O + dioxygen + L-tyrosine zwitterion ⇌ H(+) + NH4(+) + 3-(4-hydroxyphenyl)pyruvate + hydrogen peroxide  (intracellular)
   Genes: Alide2_0833 or Alide2_1202 or Alide2_2394 or Alide2_3161 or Alide2_3677
   KEGG R00729

22. L-tyrosine:pyruvate aminotransferase, EC 2.6.1.58
   pyruvate + L-tyrosine zwitterion ⇌ 3-(4-hydroxyphenyl)pyruvate + L-alanine zwitterion  (intracellular)
   Genes: Alide2_0833 or Alide2_1202 or Alide2_2394 or Alide2_3161 or Alide2_3677
   KEGG R09254

23. L-phenylalanine:pyruvate aminotransferase, EC 2.6.1.58
   pyruvate + L-phenylalanine ⇌ keto-phenylpyruvate + L-alanine zwitterion  (intracellular)
   Genes: Alide2_0833 or Alide2_1202 or Alide2_2394 or Alide2_3161 or Alide2_3677
   KEGG R00692

24. L-Phenylalanine:2-oxoglutarate aminotransferase, EC 2.6.1.1, 2.6.1.24, 2.6.1.42, 2.6.1.5, 2.6.1.57, 2.6.1.58, 2.6.1.60, 2.6.1.7, 2.6.1.9
   2-oxoglutarate + L-phenylalanine ⇌ keto-phenylpyruvate + L-glutamate  (intracellular)
   Genes: Alide2_2394 or Alide2_0833 or Alide2_1202 or Alide2_3677 or Alide2_3161 or MetaCyc_GHU6_1186_MONOMER or MetaCyc_GHU6_2283_MONOMER or MetaCyc_GHU6_2423_MONOMER or MetaCyc_GHU6_3196_MONOMER or MetaCyc_GHU6_1223_MONOMER or MetaCyc_GHU6_2364_MONOMER
   KEGG R00694

25. L-Phenylalanine,tetrahydrobiopterin:oxygen oxidoreductase (4-hydroxylating), EC 1.14.16.1
   5,6,7,8-tetrahydrobiopterin + dioxygen + L-phenylalanine ⇌ H2O + D-erythro-7,8-dihydrobiopterin + L-tyrosine zwitterion  (intracellular)
   Genes: Alide2_0592
   KEGG R01795

26. L-serine hydro-lyase (adding indole; L-tryptophan-forming), EC 4.2.1.122, 4.2.1.20
   H2O + L-tryptophan zwitterion ⇌ indole + L-serine  (intracellular)
   Genes: Alide2_1300 or Alide2_2879 or Alide2_1299 or MetaCyc_GHU6_1311_MONOMER or MetaCyc_GHU6_1312_MONOMER or MetaCyc_GHU6_2911_MONOMER
   KEGG R00674

27. Phosphoenolpyruvate:D-erythrose-4-phosphate C-(1-carboxyvinyl)transferase (phosphate hydrolysing, 2-carboxy-2-oxoethyl-forming), EC 2.5.1.54, 4.1.2.15
   H2O + D-erythrose 4-phosphate(2-) + phosphoenolpyruvate ⇌ 7-phospho-2-dehydro-3-deoxy-D-arabino-heptonate + phosphate  (intracellular)
   Genes: Alide2_0024 or Alide2_3825 or MetaCyc_GHU6_24_MONOMER or MetaCyc_GHU6_3872_MONOMER
   KEGG R01826

28. 2-Dehydro-3-deoxy-D-arabino-heptonate 7-phosphate phosphate-lyase (cyclyzing), EC 4.2.3.4, 4.6.1.3
   (-)-3-dehydroquinate + phosphate ⇌ 7-phospho-2-dehydro-3-deoxy-D-arabino-heptonate  (intracellular)
   Genes: Alide2_0802 or MetaCyc_GHU6_807_MONOMER
   KEGG R03083

29. N-(5-Phospho-D-ribosyl)anthranilate:pyrophosphate phosphoribosyl-transferase, EC 2.4.2.18
   anthranilate + 5-phosphoribosyl diphosphate ⇌ diphosphate(3-) + N-(5-phosphonato-beta-D-ribosyl)anthranilate  (intracellular)
   Genes: Alide2_4387 or MetaCyc_GHU6_4444_MONOMER
   KEGG R01073

30. N-(5-Phospho-beta-D-ribosyl)anthranilate ketol-isomerase, EC 5.3.1.24
   N-(5-phosphonato-beta-D-ribosyl)anthranilate ⇌ 1-(2-carboxylatophenylamino)-1-deoxy-D-ribulose 5-phosphate(3-)  (intracellular)
   Genes: Alide2_1301 or MetaCyc_GHU6_1313_MONOMER
   KEGG R03509

31. 3-Dehydroquinate hydro-lyase, EC 4.2.1.10
   H2O + 3-Dehydroshikimate ⇌ (-)-3-dehydroquinate  (intracellular)
   Genes: Alide2_2286 or MetaCyc_GHU6_2314_MONOMER
   KEGG R03084

Genes: Alide2_1299, Alide2_1300, Alide2_2879, MetaCyc_GHU6_1311_MONOMER, MetaCyc_GHU6_1312_MONOMER, MetaCyc_GHU6_2911_MONOMER, Alide2_3161, Alide2_0833, Alide2_1202, Alide2_3677, Alide2_2394, MetaCyc_GHU6_2423_MONOMER, MetaCyc_GHU6_1186_MONOMER, MetaCyc_GHU6_2283_MONOMER, MetaCyc_GHU6_3196_MONOMER, MetaCyc_GHU6_1223_MONOMER, MetaCyc_GHU6_2364_MONOMER, Alide2_0592, Alide2_0024, Alide2_3825, MetaCyc_GHU6_24_MONOMER, MetaCyc_GHU6_3872_MONOMER, Alide2_2126, MetaCyc_GHU6_2151_MONOMER, Alide2_4385, MetaCyc_GHU6_4442_MONOMER, Alide2_1301, MetaCyc_GHU6_1313_MONOMER, Alide2_4387, MetaCyc_GHU6_4444_MONOMER, Alide2_4388, Alide2_4395, MetaCyc_GHU6_4445_MONOMER, MetaCyc_GHU6_4452_MONOMER, Alide2_1979, MetaCyc_GHU6_2003_MONOMER, MetaCyc_GHU6_4451_MONOMER, Alide2_1978, MetaCyc_GHU6_2002_MONOMER, Alide2_1977, MetaCyc_GHU6_2001_MONOMER, Alide2_0204, MetaCyc_GHU6_204_MONOMER, Alide2_3815, MetaCyc_GHU6_3862_MONOMER, Alide2_2286, MetaCyc_GHU6_2314_MONOMER, Alide2_0802, MetaCyc_GHU6_807_MONOMER

Subsystem: Phenylalanine, tyrosine and tryptophan biosynthesis